O-glycan degradation in Streptococcus agalactiae str Gottschalk 998A
Subsystem of AGORA2 Streptococcus agalactiae str Gottschalk 998A, a genome-scale metabolic model of Streptococcus agalactiae str Gottschalk 998A, version 2.01. It holds 4 reactions and 1 gene.

1. GD1b synthase (GD1BS)
   CMP-N-acetyl-beta-neuraminate(2-) + ganglioside GM1 <=> CMP + GD1b + H+  (cytosol)
   Genes: SAG0215_RS114115

2. GD2 synthase (GD2S)
   N-Acetyl-D-galactosaminyl-1,4-beta-N-acetylneuraminyl-2,3-alpha-D- galactosyl-1,4-beta-D-glucosylceramide + CMP-N-acetyl-beta-neuraminate(2-) <=> CMP + GD2 + H+  (cytosol)
   Genes: SAG0215_RS114115

3. GQ1 synthase (GQ1S)
   CMP-N-acetyl-beta-neuraminate(2-) + GT1a <=> CMP + GQ1 + H+  (cytosol)
   Genes: SAG0215_RS114115

4. GT1b synthase (GT1BS)
   CMP-N-acetyl-beta-neuraminate(2-) + N-acetylneuraminosyl-D-galactosyl-N-acetyl-D-galactosaminyl-(N-acetylneuraminosyl)-D-galactosyl-D-glucosylceramide dianion <=> CMP + GT1b + H+  (cytosol)
   Genes: SAG0215_RS114115